A KEGG organism pathway
Organism: Rhizobium gallicum bv. gallicum (Prokaryotes > Bacteria > Alphaproteobacteria > Rhizobium)
Derived from the reference map by orthology, which does not show that the pathway is active here.

[Reaction sequence 1]
Step 1: Nitrate => Nitrite. Nitrite + Acceptor + H2O <=> Nitrate + Reduced acceptor (R00798, EC 1.7.99.-). Catalysed by assimilatory nitrate reductase catalytic subunit: nasA (RGR602_PC01453); nitrate reductase (cytochrome): napA (RGR602_PC02142); nitrate reductase (cytochrome), electron transfer subunit: napB (RGR602_PC02141).
- Alternative to step 1: Nitrate => Nitrite. 2 Ferrocytochrome + Nitrate <=> 2 Ferricytochrome + Nitrite + H2O (R03071, EC 1.9.6.1). Catalysed by nitrate reductase (cytochrome): napA.
Step 2: Nitrite => Nitric oxide. Nitric oxide + H2O + Ferricytochrome c <=> Nitrite + Ferrocytochrome c + H+ (R00783, EC 1.7.2.1). Catalysed by nitrite reductase (NO-forming): nirK (RGR602_PC02109). Alternatively: Nitric oxide + H2O + Oxidized azurin <=> Nitrite + Reduced azurin + H+ (R00785, EC 1.7.2.1). Catalysed by nitrite reductase (NO-forming): nirK.
Step 3: Nitric oxide => Nitrous oxide. 2 Nitric oxide + 2 Ferrocytochrome c + 2 H+ <=> Nitrous oxide + 2 Ferricytochrome c + H2O (R00294, EC 1.7.2.5). Catalysed by nitric oxide reductase subunit C: norC (RGR602_PC02099); nitric oxide reductase subunit B: norB (RGR602_PC02100).
Step 4: Nitrous oxide => Nitrogen. Nitrogen + 2 Ferricytochrome c + H2O <=> Nitrous oxide + 2 Ferrocytochrome c + 2 H+ (R02804, EC 1.7.2.4). Catalysed by nitrous-oxide reductase: nosZ (RGR602_PC02131).

[Further reactions]
- Nitrogen => Ammonia. 16 ATP + Nitrogen + 8 Reduced ferredoxin + 8 H+ + 16 H2O <=> 16 Orthophosphate + 16 ADP + 8 Oxidized ferredoxin + 2 Ammonia + Hydrogen (R05185, EC 1.18.6.1). Catalysed by nitrogenase molybdenum-iron protein alpha chain: nifD (RGR602_PB00284); nitrogenase iron protein NifH: nifH (RGR602_PB00283); nitrogenase molybdenum-iron protein beta chain: nifK (RGR602_PB00285).
- Nitrite => Ammonia. Ammonia + 3 NAD+ + 2 H2O <=> Nitrite + 3 NADH + 3 H+ (R00787, EC 1.7.1.4). Catalysed by nitrite reductase [NAD(P)H] small subunit: nirD (RGR602_PC01452); nitrite reductase [NAD(P)H] large subunit: nirB (RGR602_PC01451).

Name of this pathway: Nitrogen cycle - Rhizobium gallicum bv. gallicum
KEGG pathway rga01310
Class: Pathway map

This map is essentially the same as map00910 Nitrogen metabolism, but an emphasis here is how chemical compounds are transformed as a biogeochemical cycle and how different microorganisms are involved in specific transformation processes represented by KEGG module M numbers. They include: nitrogen fixation of converting atmospheric nitrogen to ammonia by diazotrophs, such as Rhizobium and Klebsiella, nitrification or oxidation of ammonia to nitrite and nitrate by denitrifying bacteria, such as Nitrosospira, denitrification or reduction of nitrate ultimately to molecular nitrogen by denitrifying bacteria, such as Pseudomonas, dissimilatory nitrate reduction from nitrate to ammonia by many bacteria including Enterobacteria, and annamox or anaerobic ammonium oxidation for conversion of nitrite and ammonium ion directly to molecular nitrogen by certain Planctomycetota. In the nitrogen cycle, eukaryotes are involved only in the energy-consuming assimilatory nitrate reduction. More details of organism groups responsible for each transformation step can be viewed from Taxonomy mapping.

[Modules complete in this genome]
- Denitrification, nitrate => nitrogen (M00529)
- Assimilatory nitrate reduction, nitrate => ammonia (M00531)
- Nitrogen fixation, nitrogen => ammonia (M00175)
